One subsystem of Path2Models BMID000000140737, a genome-scale metabolic model of Prosthecochloris vibrioformis (strain DSM 265): 1 reaction and 2 genes.
The model assigns no subsystems; reactions are grouped by the KEGG pathway of their KEGG reaction, so a group may be only a fragment of its pathway. Arrows are two-way because the pipeline did not curate directions.

1. sedoheptulose-7-phosphate:D-glyceraldehyde-3-phosphate glycolaldehydetransferase, EC 2.2.1.-, 2.2.1.1
   sedoheptulose 7-phosphate(2-) + 1-deoxy-1-imino-D-erythrose 4-phosphate <-> 3-amino-3-deoxy-D-fructose 6-phosphate + D-ribose 5-phosphate  (intracellular)
   Genes: Cvib_0765 or Cvib_1035

Genes: Cvib_0765, Cvib_1035

Subsystem: Biosynthesis of ansamycins